Model Exported from COBRA Toolbox (hongzhonglu/yeast_GEM_multi_omics_analysis): genome-scale metabolic model of Saccharomyces cerevisiae S288C
File BY4741_Stressed_1784042160_C50_BY52.xml in the GitHub repository hongzhonglu/yeast_GEM_multi_omics_analysis.

The model has 2761 reactions, 2330 metabolites and 810 genes. Metabolites by compartment: cytoplasm 2330.

Subsystems (reactions, genes):
- Exchange reaction: 273, 0
- Transport [c, e]: 199, 86
- SLIME reaction: 188, 0
- Sphingoglycolipid metabolism: 160, 3
- Inositol phosphate metabolism: 156, 15
- Transport [c, m]: 112, 26
- Glycerolipid metabolism: 105, 26
- Glycerophospholipid metabolism: 93, 22
- Transport [erm, lp]: 78, 0
- Transport [c, erm]: 72, 3
- Purine metabolism: 70, 41
- Fatty acid degradation: 59, 5
- Pyrimidine metabolism: 52, 28
- Transport [ce, erm]: 52, 1
- Transport [c, n]: 49, 0
- Transport [c, v]: 45, 16
- Transport [er, g]: 40, 0
- Transport [erm, vm]: 40, 0
- Transport [c, lp]: 34, 0
- Transport [c, ce]: 33, 7
- Transport [erm, gm]: 32, 2
- Transport [erm, mm]: 30, 0
- Transport [c, p]: 29, 3
- Biosynthesis of unsaturated fatty acids: 28, 8
- Transport [c, er]: 27, 3
- Fatty acid biosynthesis: 24, 13
- Glycolysis / gluconeogenesis: 24, 39
- Glycine, serine and threonine metabolism: 24, 20
- tRNA metabolism: 23, 25
- Cysteine and methionine metabolism: 22, 22
- Phenylalanine, tyrosine and tryptophan biosynthesis: 21, 14
- Terpenoid backbone biosynthesis: 21, 11
- Valine, leucine and isoleucine metabolism: 20, 10
- Arginine and proline metabolism: 19, 11
- Steroid biosynthesis: 18, 14
- Sphingolipid metabolism: 18, 7
- Fatty acid ester pathway: 18, 20
- Citrate cycle (TCA cycle): 17, 22
- Nicotinate and nicotinamide metabolism: 15, 17
- Pentose phosphate pathway: 15, 20
- Glutathione metabolism: 15, 21
- Transport [c, mm]: 14, 0
- Pyruvate metabolism: 13, 21
- Folate biosynthesis: 13, 8
- Oxidative phosphorylation: 13, 56
- Transport [c, g]: 13, 2
- Transport [c, vm]: 13, 0
- Starch and sucrose metabolism: 12, 28
- Sulfur metabolism: 12, 11
- Tryptophan metabolism: 12, 12
- Alanine, aspartate and glutamate metabolism: 12, 14
- Porphyrin and chlorophyll metabolism: 12, 21
- Thiamine metabolism: 12, 7
- Dipeptidases: 12, 3
- Riboflavin metabolism: 11, 13
- Histidine metabolism: 10, 7
- Pantothenate and coa biosynthesis: 9, 10
- Complex alcohol metabolism: 9, 11
- Tyrosine metabolism: 9, 5
- Growth: 9, 0
- Lysine metabolism: 8, 13
- Arginine biosynthesis: 8, 7
- N-glycan biosynthesis: 8, 18
- Alternate carbon metabolism: 8, 6
- Transport [erm, n]: 8, 0
- Transport [vm, gm]: 8, 0
- Transport [vm, ce]: 8, 0
- Vitamin b6 metabolism: 7, 4
- One carbon pool by folate: 7, 4
- Fructose and mannose metabolism: 7, 9
- Glyoxylate and dicarboxylate metabolism: 7, 3
- Amino sugar and nucleotide sugar metabolism: 6, 9
- Arachidonic acid metabolism: 6, 1
- Nitrogen metabolism: 6, 2
- Transport [c, gm]: 6, 0
- Pentose and glucuronate interconversions: 5, 1
- Galactose metabolism: 5, 2
- Transport [erm, er]: 5, 1
- Transport [m, mm]: 5, 3
- Transport [p, m]: 5, 0
- Butanoate metabolism: 4, 5
- Ubiquinone and other terpenoid-quinone biosynthesis: 4, 1
- Phenylalanine metabolism: 4, 7
- Beta-alanine metabolism: 4, 3
- C5-branched dibasic acid metabolism: 4, 3
- Biotin metabolism: 3, 2
- Cellular response to anaerobic conditions: 3, 2
- Superoxide metabolism: 2, 2
- Lipoic acid metabolism: 2, 1
- Taurine and hypotaurine metabolism: 2, 0
- Carnitine metabolism: 1, 2
- Glycosylphosphatidylinositol (gpi)-anchor biosynthesis: 1, 1
- Transport [e, ce]: 1, 2
- Propanoate metabolism: 1, 0
- Transport [m, v]: 1, 2
- Other: 1, 1

Biomass reaction biomass pseudoreaction: 55.3 ATP + 55.3 H2O + lipid + protein + carbohydrate + RNA + DNA + cofactor + ion => 55.3 ADP + biomass + 55.3 H+ + 55.3 phosphate